Cardiolipin Biosynthesis CL(a-13:0/i-21:0/i-12:0/a-13:0) (SMP0048264, PW049170)

Organism: Homo sapiens
Category: Disease

Description
Cardiolipin (CL) is an important component of the inner mitochondrial membrane where it constitutes about 20% of the total lipid composition. It is essential for the optimal function of numerous enzymes that are involved in mitochondrial energy metabolism. (Wikipedia) Cardiolipin biosynthesis occurs mainly in the mitochondria, but there also exists an alternative synthesis route for CDP-diacylglycerol that takes place in the endoplasmic reticulum. This second route may supplement this pathway. All membrane-localized enzymes are coloured dark green in the image. First, dihydroxyacetone phosphate (or glycerone phosphate) from glycolysis is used by the cytosolic enzyme glycerol-3-phosphate dehydrogenase [NAD(+)] to synthesize sn-glycerol 3-phosphate. Second, the mitochondrial outer membrane enzyme glycerol-3-phosphate acyltransferase esterifies an acyl-group to the sn-1 position of sn-glycerol 3-phosphate to form 1-acyl-sn-glycerol 3-phosphate (lysophosphatidic acid or LPA). Third, the enzyme 1-acyl-sn-glycerol-3-phosphate acyltransferase converts LPA into phosphatidic acid (PA or 1,2-diacyl-sn-glycerol 3-phosphate) by esterifying an acyl-group to the sn-2 position of the glycerol backbone. PA is then transferred to the inner mitochondrial membrane to continue cardiolipin synthesis. Fourth, magnesium-dependent phosphatidate cytidylyltransferase catalyzes the conversion of PA into CDP-diacylglycerol. Fifth, CDP-diacylglycerol--glycerol-3-phosphate 3-phosphatidyltransferase synthesizes phosphatidylglycerophosphate (PGP). Sixth, phosphatidylglycerophosphatase and protein-tyrosine phosphatase dephosphorylates PGP to form phosphatidylglycerol (PG). Last, cardiolipin synthase catalyzes the synthesis of cardiolipin by transferring a phosphatidyl group from a second CDP-diacylglycerol to PG. It requires a divalent metal cation cofactor. Newly synthesized cardiolipins undergo remodeling, a process carried out by the enzyme tafazzin. A mutated tafazzin gene disrupts this post-synthetic remodeling and causes Barth syndrome (BTHS), an X-linked human disease (PMID: 16973164). BTHS patients seem to lack acyl specificity and consequently, many potential cardiolipin species can exist (PMID: 16226238).

Proteins
Phosphatidate cytidylyltransferase 2 (CDS2, O95674); Cardiolipin synthase (CRLS1, Q9UJA2); CDP-diacylglycerol--glycerol-3-phosphate 3-phosphatidyltransferase, mitochondrial (PGS1, Q32NB8); Glycerol-3-phosphate acyltransferase 1, mitochondrial (GPAM, Q9HCL2); Glycerol-3-phosphate dehydrogenase [NAD(+)], cytoplasmic (GPD1, P21695); Phosphatidylglycerophosphatase and protein-tyrosine phosphatase 1 (PTPMT1, Q8WUK0); 1-acyl-sn-glycerol-3-phosphate acyltransferase epsilon (AGPAT5, Q9NUQ2)

Metabolites
Anteisotridecanoyl-CoA; CDP-DG(a-13:0/i-21:0); CDP-DG(i-12:0/a-13:0); CL(a-13:0/i-21:0/i-12:0/a-13:0); Coenzyme A; Cytidine monophosphate; Cytidine triphosphate; Dihydroxyacetone phosphate; Glycerol 3-phosphate; Hydrogen Ion; Isoheneicosanoyl-CoA; LPA(a-13:0/0:0); NAD; NADH; PA(a-13:0/i-21:0); PG(a-13:0/i-21:0); PGP(a-13:0/i-21:0); Phosphate; Pyrophosphate; Water

Reactions and transport
1. NADH + Dihydroxyacetone phosphate + Hydrogen Ion => NAD + Glycerol 3-phosphate; enzyme: Glycerol-3-phosphate dehydrogenase [NAD(+)], cytoplasmic (GPD1)
2. Anteisotridecanoyl-CoA + Glycerol 3-phosphate => Coenzyme A + LPA(a-13:0/0:0); enzyme: Glycerol-3-phosphate acyltransferase 1, mitochondrial (GPAM)
3. Isoheneicosanoyl-CoA + LPA(a-13:0/0:0) => Coenzyme A + PA(a-13:0/i-21:0); enzyme: 1-acyl-sn-glycerol-3-phosphate acyltransferase epsilon (AGPAT5)
4. Cytidine triphosphate + PA(a-13:0/i-21:0) => CDP-DG(a-13:0/i-21:0) + Pyrophosphate; enzyme: Phosphatidate cytidylyltransferase 2 (CDS2); EC 2.7.7.41
5. CDP-DG(a-13:0/i-21:0) + Glycerol 3-phosphate => Cytidine monophosphate + PGP(a-13:0/i-21:0); enzyme: CDP-diacylglycerol--glycerol-3-phosphate 3-phosphatidyltransferase, mitochondrial (PGS1); EC 2.7.8.5
6. PGP(a-13:0/i-21:0) + Water => PG(a-13:0/i-21:0) + Phosphate; enzyme: Phosphatidylglycerophosphatase and protein-tyrosine phosphatase 1 (PTPMT1)
7. PG(a-13:0/i-21:0) + CDP-DG(i-12:0/a-13:0) => CL(a-13:0/i-21:0/i-12:0/a-13:0) + Cytidine monophosphate; enzyme: Cardiolipin synthase (CRLS1)

Linked pathways
Glycolysis via Dihydroxyacetone phosphate

References
PMID 16678169, PMID 21173190, PMID 22409430, PMID 18238778, PMID 16460752, PMID 24549054, PMID 7772607, PMID 14702039, PMID 17974005